Pentose phosphate pathway in Catenibacterium mitsuokai
Subsystem of Catenibacterium_mitsuokai (ChildrenGutMicrobialGEMs), a genome-scale metabolic model of Catenibacterium mitsuokai. It holds 10 reactions.

reaction | equation | compartment | EC | gene rule | PMID
rxn01986: 2-Deoxy-D-ribose 1-phosphate 1,5-phosphomutase | deoxyribose-1-phosphate <-> deoxyribose-5-phosphate | cytosol | 5.4.2.7 | - | -
rxn00784: 2-Deoxy-D-ribose-5-phosphate acetaldehyde-lyase | deoxyribose-5-phosphate <-> Acetaldehyde + Glyceraldehyde3-phosphate | cytosol | 4.1.2.4 | - | -
rxn01200: Sedoheptulose-7-phosphate:D-glyceraldehyde-3-phosphate | Glyceraldehyde3-phosphate + Sedoheptulose7-phosphate <-> D-Xylulose5-phosphate + ribose-5-phosphate | cytosol | 2.2.1.1 | - | -
rxn00770: ATP:D-ribose-5-phosphate pyrophosphotransferase | ATP + ribose-5-phosphate <-> AMP + PRPP | cytosol | 2.7.6.1 | - | -
rxn00777: D-Ribose-5-phosphate ketol-isomerase | ribose-5-phosphate <-> D-Ribulose5-phosphate | cytosol | 5.3.1.6 | - | -
rxn01116: D-Ribulose-5-phosphate 3-epimerase | D-Ribulose5-phosphate <-> D-Xylulose5-phosphate | cytosol | 5.1.3.1 | - | -
rxn00778: D-Ribose 1,5-phosphomutase | Ribose 1-phosphate <-> ribose-5-phosphate | cytosol | 5.4.2.2 | - | -
rxn01333: Sedoheptulose-7-phosphate:D-glyceraldehyde-3-phosphate | Glyceraldehyde3-phosphate + Sedoheptulose7-phosphate <-> D-fructose-6-phosphate + D-Erythrose4-phosphate | cytosol | 2.2.1.2 | - | -
rxn01476: 6-Phospho-D-glucono-1,5-lactone lactonohydrolase | H2O + 6-phospho-D-glucono-1-5-lactone -> H+ + 6-Phospho-D-gluconate | cytosol | 3.1.1.31 | - | -
rxn01115: 6-Phospho-D-gluconate:NADP+ 2-oxidoreductase (decarboxylating) | NADP + 6-Phospho-D-gluconate -> CO2 + NADPH + D-Ribulose5-phosphate | cytosol | 1.1.1.44 | - | -